One subsystem of Model Exported from COBRA Toolbox (emilpaulitz/PCM), a genome-scale metabolic model of an organism or community that the file does not name: 15 reactions and 50 genes.

1. 2-phospho-D-glycerate hydro-lyase (phosphoenolpyruvate-forming), EC 4.2.1.11
   2-Phosphoglycerate <=> H2O, water + Phosphoenolpyruvate  (chloroplast)
   Genes: LOC113298480 or LOC113303002 or lcl_NC_039364.1_prot_XP_026403029.1_3907 or lcl_NC_039365.1_prot_XP_026407762.1_3839

2. ATP:pyruvate,water phosphotransferase, EC 2.7.9.2
   H2O, water + Adenosine 5-triphosphate + Pyruvate => Orthophosphate + Adenosine 5-monophosphate + Phosphoenolpyruvate + 2 H+, proton  (chloroplast)
   Genes: GRMZM2G412611_T01.CDS
   Note: Evidence and GPR from Uniprot or BRENDA

3. Pyr kinase, EC 2.7.1.40
   Adenosine 5-diphosphate + Phosphoenolpyruvate + H+, proton => Adenosine 5-triphosphate + Pyruvate  (chloroplast)
   Genes: (At1g32440 and lcl_NC_039359.1_prot_XP_026446591.1_962) or (lcl_NC_039359.1_prot_XP_026446591.1_962 and At5g52920)

4. ATP:pyruvate,phosphate phosphotransferase, EC 2.7.9.1
   Adenosine 5-triphosphate + Orthophosphate + Pyruvate => Diphosphate, Pyrophosphate + Adenosine 5-monophosphate + Phosphoenolpyruvate + H+, proton  (chloroplast)
   Genes: lcl_NC_039360.1_prot_XP_026456488.1_3954

5. pyruvate:pyruvate acetaldehydetransferase (decarboxylating);, EC 2.2.1.6
   2 Pyruvate + H+, proton => CO2, carbon dioxide + 2-Acetolactate  (chloroplast)
   Genes: LOC113276638 or LOC113281531

6. ATP:D-fructose-6-phosphate 1-phosphotransferase, EC 2.7.1.11
   Adenosine 5-triphosphate + H+, proton + D-Fructose 6-phosphate => Adenosine 5-diphosphate + Fructose 1,6-bisphosphate  (chloroplast)
   Genes: LOC113275949 or LOC113281634

7. ATP:beta-D-glucose 6-phosphotransferase, EC 2.7.1.1, 2.7.1.2
   Adenosine 5-triphosphate + beta-D-Glucose <=> Adenosine 5-diphosphate + H+, proton + beta-D-glucose 6-phosphate  (chloroplast)
   Genes: LOC113357138

8. ATP:alpha-D-glucose 6-phosphotransferase, EC 2.7.1.1, 2.7.1.2
   Adenosine 5-triphosphate + H+, proton + alpha-D-Glucose <=> Adenosine 5-diphosphate + alpha-D-Glucose 6-phosphate  (chloroplast)
   Genes: LOC113357138

9. alpha-D-Glucose 1-phosphate 1,6-phosphomutase, EC 5.4.2.2
   2 H+, proton + Glucose 1-phosphate <=> alpha-D-Glucose 6-phosphate  (chloroplast)
   Genes: LOC113275010 or LOC113304587 or lcl_NC_039361.1_prot_XP_026380222.1_1045 or lcl_NC_039365.1_prot_XP_026409513.1_1039

10. enzyme N6-(dihydrolipoyl)lysine:NAD+ oxidoreductase, EC 1.8.1.4
   Nicotinamide adenine dinucleotide + Enzyme N6-(dihydrolipoyl)lysine <=> Nicotinamide adenine dinucleotide - reduced + H+, proton + Enzyme N6-(lipoyl)lysine  (chloroplast)
   Genes: (lcl_NC_039358.1_prot_XP_026408735.1_4685 or lcl_NC_039358.1_prot_XP_026408741.1_4686 or lcl_NC_039363.1_prot_XP_026392677.1_2375 or lcl_NC_039363.1_prot_XP_026392678.1_2376) and lcl_NC_039359.1_prot_XP_026446358.1_608 and At2g35370 and (lcl_NC_039359.1_prot_XP_026447349.1_2241 or lcl_NC_039359.1_prot_XP_026449254.1_5301)

11. (S)-lactate:NAD+ oxidoreductase, EC 1.1.1.27
   Nicotinamide adenine dinucleotide + (S)-Lactate <=> Nicotinamide adenine dinucleotide - reduced + Pyruvate + 2 H+, proton  (chloroplast)
   Genes: Potri.003G111200 or Potri.001G122400
   Note: Evidence and GPR from Uniprot or BRENDA

12. 2-(alpha-Hydroxyethyl)thiamine diphosphate:lipoamide, EC 1.2.4.1
   2-(alpha-Hydroxyethyl)thiamine diphosphate + Enzyme N6-(lipoyl)lysine <=> ThPP, Thiamine pyrophosphate + (R)-N6-(S8-acetyldihydrolipoyl)-L-lysine residue  (chloroplast)
   Genes: LOC113276347 or LOC113283144 or LOC113284368 or LOC113287340 or LOC113289096 or LOC113292177 or LOC113295441 or LOC113296906 or lcl_NC_039358.1_prot_XP_026399568.1_3339 or lcl_NC_039358.1_prot_XP_026399572.1_3340 or lcl_NC_039362.1_prot_XP_026389595.1_6326 or lcl_NC_039363.1_prot_XP_026391855.1_1396 or lcl_NC_039368.1_prot_XP_026428540.1_2081

13. rxn00544, EC 4.1.1.1
   ThPP, Thiamine pyrophosphate + Acetaldehyde => 2-(alpha-Hydroxyethyl)thiamine diphosphate  (chloroplast)
   Note: Evidence and GPR from Uniprot or BRENDA

14. Acetate:CoA ligase (AMP-forming), EC 6.2.1.1
   Adenosine 5-triphosphate + Coenzyme A + Acetate => Diphosphate, Pyrophosphate + Adenosine 5-monophosphate + [FA0705] CoA 2:0 [Acetyl coenzyme A]  (chloroplast)
   Genes: LOC113271453 or LOC113281273 or lcl_NC_039361.1_prot_XP_026377101.1_4113 or lcl_NC_039362.1_prot_XP_026385761.1_818

15. D-glyceraldehyde-3-phosphate aldose-ketose-isomerase, EC 5.3.1.1
   Glyceraldehyde 3-phosphate <=> Dihydroxyacetone phosphate  (chloroplast)
   Genes: LOC113288868 or LOC113290301 or lcl_NC_039358.1_prot_XP_026395704.1_2475 or lcl_NC_039363.1_prot_XP_026393786.1_3897 or lcl_NC_039363.1_prot_XP_026393787.1_3898

Subsystem: Glycolysis / Gluconeogenesis